# Lipopolysaccharide biosynthesis - Neisseria meningitidis 510612 (serogroup A)
KEGG pathway nmx00540
Organism: Neisseria meningitidis 510612 (serogroup A) (Prokaryotes > Bacteria > Betaproteobacteria > Neisseria)
Genes are placed on KEGG's reference pathway by orthology. The organism may not use every step.
Only part of this genome's gene assignments is listed here.
Class: Metabolism > Glycan biosynthesis and metabolism

Lipopolysaccharide (LPS) is the major component of the outer membrane of Gram-negative bacteria consisting of three domains: a hydrophobic anchor called lipid A, a non-repeating core oligosaccharide (OS) and a repetitive glycan polymer called O-antigen or O-polysaccharide (O-PS). The enzymes for the biosynthesis of lipid A are well conserved among Gram-negative bacterial species. The core OS connecting lipid A with O-antigen is divided into inner and outer parts. Five core types, K-12 and R1-R4, are identified in Escherichia coli, with the common inner part composed of Kdo (ketodeoxyoctulosonic acid) and Hep (heptose) residues and the outer part made of various sugar residues. O-antigen is the most variable part used for serotyping of pathogenic Escherichia coli, where about 170 types are known. All three domains are involved in toxicity, pathogenicity, antimicrobial resistance and other activities.

## KDO2-lipid A biosynthesis, Raetz pathway, LpxL-LpxM type (module M00060, partly present)
1. UDP-N-acetyl-alpha-D-glucosamine => UDP-3-O-(3-hydroxytetradecanoyl)-N-acetylglucosamine. (3R)-3-Hydroxytetradecanoyl-[acyl-carrier protein] + UDP-N-acetyl-alpha-D-glucosamine <=> Acyl-carrier protein + UDP-3-O-(3-hydroxytetradecanoyl)-N-acetylglucosamine (R04567, EC 2.3.1.129). Catalysed by UDP-N-acetylglucosamine acyltransferase: lpxA (NMA510612_0113).
2. UDP-3-O-(3-hydroxytetradecanoyl)-N-acetylglucosamine => UDP-3-O-(3-hydroxytetradecanoyl)-D-glucosamine. UDP-3-O-(3-hydroxytetradecanoyl)-N-acetylglucosamine + H2O <=> UDP-3-O-(3-hydroxytetradecanoyl)-D-glucosamine + Acetate (R04587, EC 3.5.1.108). Catalysed by UDP-3-O-[3-hydroxymyristoyl] N-acetylglucosamine deacetylase: lpxC (NMA510612_0289).
3. UDP-3-O-(3-hydroxytetradecanoyl)-D-glucosamine => UDP-2,3-bis(3-hydroxytetradecanoyl)glucosamine. UDP-3-O-(3-hydroxytetradecanoyl)-D-glucosamine + (3R)-3-Hydroxytetradecanoyl-[acyl-carrier protein] <=> UDP-2,3-bis(3-hydroxytetradecanoyl)glucosamine + Acyl-carrier protein (R04550, EC 2.3.1.191). Catalysed by UDP-3-O-[3-hydroxymyristoyl] glucosamine N-acyltransferase: lpxD (NMA510612_0110).
4. UDP-2,3-bis(3-hydroxytetradecanoyl)glucosamine => Lipid X. UDP-2,3-bis(3-hydroxytetradecanoyl)glucosamine + H2O <=> UMP + Lipid X (R04549, EC 3.6.1.54). Catalysed by UDP-2,3-diacylglucosamine hydrolase: NMA510612_0814.
5. UDP-2,3-bis(3-hydroxytetradecanoyl)glucosamine + Lipid X => Lipid A disaccharide. UDP-2,3-bis(3-hydroxytetradecanoyl)glucosamine + Lipid X <=> UDP + Lipid A disaccharide (R04606, EC 2.4.1.182). Catalysed by lipid-A-disaccharide synthase: lpxB (NMA510612_0085).
6. Lipid A disaccharide => 2,3,2'3'-Tetrakis(3-hydroxytetradecanoyl)-D-glucosaminyl-1,6-beta-D-glucosamine 1,4'-bisphosphate. ATP + Lipid A disaccharide <=> ADP + 2,3,2'3'-Tetrakis(3-hydroxytetradecanoyl)-D-glucosaminyl-1,6-beta-D-glucosamine 1,4'-bisphosphate (R04657, EC 2.7.1.130). Catalysed by tetraacyldisaccharide 4'-kinase: lpxK (NMA510612_0976).
7. 2,3,2'3'-Tetrakis(3-hydroxytetradecanoyl)-D-glucosaminyl-1,6-beta-D-glucosamine 1,4'-bisphosphate => 3-Deoxy-D-manno-octulosonyl-lipid IV(A). 2,3,2'3'-Tetrakis(3-hydroxytetradecanoyl)-D-glucosaminyl-1,6-beta-D-glucosamine 1,4'-bisphosphate + CMP-3-deoxy-D-manno-octulosonate <=> 3-Deoxy-D-manno-octulosonyl-lipid IV(A) + CMP (R04658, EC 2.4.99.12). Catalysed by 3-deoxy-D-manno-octulosonic-acid transferase: kdtA (NMA510612_0287).
8. 3-Deoxy-D-manno-octulosonyl-lipid IV(A) => KDO2-lipid IVA. 3-Deoxy-D-manno-octulosonyl-lipid IV(A) + CMP-3-deoxy-D-manno-octulosonate <=> KDO2-lipid IVA + CMP (R05074, EC 2.4.99.13). Catalysed by 3-deoxy-D-manno-octulosonic-acid transferase: kdtA.
9. KDO2-lipid IVA => Lauroyl-KDO2-lipid IV(A). Dodecanoyl-[acyl-carrier protein] + KDO2-lipid IVA <=> Lauroyl-KDO2-lipid IV(A) + Acyl-carrier protein (R05146, EC 2.3.1.241). Catalysed by Kdo2-lipid IVA lauroyltransferase/acyltransferase: htrB (NMA510612_0739), msbB (NMA510612_1806).
10. Lauroyl-KDO2-lipid IV(A) => KDO2-lipid A. Reaction R05075.

## Further reactions
* 1-Dephospho-KDO2-lipid A => 1-PEtN-KDO2-lipid A. Phosphatidylethanolamine + 1-Dephospho-KDO2-lipid A <=> Diacylglycerol + 1-PEtN-KDO2-lipid A (R12202, EC 2.7.8.43). Catalysed by lipid A ethanolaminephosphotransferase: NMA510612_2125.
* KDO2-lipid A => KDO2-lipid A 1-(2-aminoethyl diphosphate). Phosphatidylethanolamine + KDO2-lipid A <=> Diacylglycerol + KDO2-lipid A 1-(2-aminoethyl diphosphate) (R11555, EC 2.7.8.43). Catalysed by lipid A ethanolaminephosphotransferase: NMA510612_2125.
* KDO2-lipid A 1-(2-aminoethyl diphosphate) => KDO2-lipid A 1,4'-bis(2-aminoethyl diphosphate). Phosphatidylethanolamine + KDO2-lipid A 1-(2-aminoethyl diphosphate) <=> Diacylglycerol + KDO2-lipid A 1,4'-bis(2-aminoethyl diphosphate) (R11557, EC 2.7.8.43). Catalysed by lipid A ethanolaminephosphotransferase: NMA510612_2125.
* Octadecanoyl-[acyl-carrier protein] + H. pylori KDO2-lipid IVA <=> Stearoyl-KDO2-lipid IVA + Acyl-carrier protein (R12193, EC 2.3.1.-). Catalysed by Kdo2-lipid IVA lauroyltransferase/acyltransferase: htrB, msbB.
* 3-Deoxy-D-manno-octulosonyl-lipid IV(A) + CMP-3-deoxy-D-manno-octulosonate <=> Di[3-deoxy-D-manno-octulosonyl]-lipid IV(A) + CMP (R06285, EC 2.4.99.13). Catalysed by 3-deoxy-D-manno-octulosonic-acid transferase: kdtA.

## Other genes on the map
* rfaC (NMA510612_0263): lipopolysaccharide heptosyltransferase I [K02841; EC 2.4.99.23]
* rfaF (NMA510612_1944): ADP-heptose--LPS heptosyltransferase [K02843; EC 2.4.99.24]
